One subsystem of Shewanella_baltica_A7_bc53__testmultiplegenomes_RAST_fbamodel_SEED_model (TheMEMOLab/SalmonMicrobialGenomeAtlas_SMGA), a genome-scale metabolic model of Shewanella baltica: 3 reactions and 4 genes.
The model file names no subsystems; reactions are grouped by the subsystem or pathway that their identifiers have in BiGG, VMH, KEGG or MetaCyc, so a group may be only a fragment of its pathway.

1. UDP-N-acetylmuramate:L-alanine ligase (ADP-forming), EC 6.3.2.8
   ATP + L-Alanine + UDP-MurNAc → ADP + Phosphate + H+ + UDP-N-acetylmuramoyl-L-alanine  (cytosol_0)
   Genes: Shewanella_baltica_A7_bc53__testmultiplegenomes.RAST.CDS.451

2. UDP-N-acetylmuramoyl-L-alanine:D-glutamate ligase(ADP-forming), EC 6.3.2.9
   ATP + D-Glutamate + UDP-N-acetylmuramoyl-L-alanine → ADP + Phosphate + H+ + UDP-N-acetylmuramoyl-L-alanyl-D-glutamate  (cytosol_0)
   Genes: Shewanella_baltica_A7_bc53__testmultiplegenomes.RAST.CDS.448

3. glutamate racemase, EC 5.1.1.3
   L-Glutamate ⇌ D-Glutamate  (cytosol_0)
   Genes: Shewanella_baltica_A7_bc53__testmultiplegenomes.RAST.CDS.203 or Shewanella_baltica_A7_bc53__testmultiplegenomes.RAST.CDS.3798

Genes: Shewanella_baltica_A7_bc53__testmultiplegenomes.RAST.CDS.451, Shewanella_baltica_A7_bc53__testmultiplegenomes.RAST.CDS.448, Shewanella_baltica_A7_bc53__testmultiplegenomes.RAST.CDS.203, Shewanella_baltica_A7_bc53__testmultiplegenomes.RAST.CDS.3798

Subsystem: D-Glutamine and D-glutamate metabolism